Geraniol degradation in Apilactobacillus kunkeei
Subsystem of Lactobacillus kunkeei strain MP2 (Tjmoutinho/Lactobacillus), a genome-scale metabolic model of Apilactobacillus kunkeei. It holds 3 reactions and 1 gene.
The model file names no subsystems; reactions are grouped by the subsystem or pathway that their identifiers have in BiGG, VMH, KEGG or MetaCyc, so a group may be only a fragment of its pathway.

1. rxn07875 (rxn07875_c), EC 1.2.1.-, 1.2.1.86
   H2O + NAD + Geranial <-> NADH + 2 H+ + Geranic acid  (cytosol)
   Genes: 148814_._5_._peg_._1356

2. rxn07876 (rxn07876_c), EC 1.2.1.-
   H2O + NAD + (R)-(+)-Citronellal <-> NADH + 2 H+ + Citronellate  (cytosol)
   Genes: 148814_._5_._peg_._1356

3. rxn07885 (rxn07885_c), EC 1.2.1.-
   H2O + NAD + (S)-(-)-Citronellal <-> NADH + 2 H+ + Citronellate  (cytosol)
   Genes: 148814_._5_._peg_._1356